Biosynthesis of secondary metabolites - Candidatus Blochmanniella camponoti (part 2 of 2)
KEGG pathway bhb01110
Organism: Candidatus Blochmanniella camponoti (Prokaryotes > Bacteria > Enterobacteria > Blochmanniella)
Derived from the reference map by orthology, which does not show that the pathway is active here.

Siroheme biosynthesis, glutamyl-tRNA => siroheme (module M00846, partly present):
7) Precorrin 2 <=> Sirohydrochlorin. Precorrin 2 + NAD+ <=> Sirohydrochlorin + NADH + H+ (R03947, EC 1.3.1.76). Catalysed by uroporphyrin-III C-methyltransferase / precorrin-2 dehydrogenase / sirohydrochlorin ferrochelatase: cysG.
8) Sirohydrochlorin <=> Siroheme. Siroheme + 2 H+ <=> Fe2+ + Sirohydrochlorin (R02864, EC 4.99.1.4). Catalysed by uroporphyrin-III C-methyltransferase / precorrin-2 dehydrogenase / sirohydrochlorin ferrochelatase: cysG.

Ornithine-ammonia cycle (module M00978, partly present):
1) Ammonia <=> L-Glutamine. ATP + L-Glutamate + Ammonia <=> ADP + Orthophosphate + L-Glutamine (R00253, EC 6.3.1.2). Catalysed by glutamine synthetase: glnA (M9394_01510).
2) L-Glutamine <=> Carbamoyl phosphate. 2 ATP + L-Glutamine + HCO3- + H2O <=> 2 ADP + Orthophosphate + L-Glutamate + Carbamoyl phosphate (R00575, EC 6.3.5.5). Catalysed by carbamoyl-phosphate synthase large subunit: carB (M9394_02220); carbamoyl-phosphate synthase small subunit: carA (M9394_02215).
3) Carbamoyl phosphate <=> L-Citrulline. Carbamoyl phosphate + L-Ornithine <=> Orthophosphate + L-Citrulline (R01398, EC 2.1.3.3). Catalysed by ornithine carbamoyltransferase: argF (M9394_01745).
4) L-Citrulline <=> N-(L-Arginino)succinate. Reaction R01954. No gene is listed for this step.
5) N-(L-Arginino)succinate <=> L-Arginine. Reaction R01086. No gene is listed for this step.
6) L-Arginine <=> CO2 + Ammonia. Reaction R13308. No gene is listed for this step.

C10-C20 isoprenoid biosynthesis, bacteria (module M00364, partly present):
1) Dimethylallyl diphosphate + Isopentenyl diphosphate <=> Geranyl diphosphate. Dimethylallyl diphosphate + Isopentenyl diphosphate <=> Diphosphate + Geranyl diphosphate (R01658, EC 2.5.1.1). Catalysed by farnesyl diphosphate synthase: ispA (M9394_02805).
2) Geranyl diphosphate + Isopentenyl diphosphate <=> trans,trans-Farnesyl diphosphate. Geranyl diphosphate + Isopentenyl diphosphate <=> Diphosphate + trans,trans-Farnesyl diphosphate (R02003, EC 2.5.1.10). Catalysed by farnesyl diphosphate synthase: ispA.
3) trans,trans-Farnesyl diphosphate + Isopentenyl diphosphate <=> Geranylgeranyl diphosphate. Reaction R02061. No gene is listed for this step.

Further reactions:
  trans-Anhydromevalonate 5-phosphate <=> Isopentenyl phosphate. trans-Anhydromevalonate 5-phosphate <=> Isopentenyl phosphate + CO2 (R12895, EC 4.1.1.126). Catalysed by flavin prenyltransferase: M9394_00200.
  L-Glutamate <=> L-Glutamyl-tRNA(Glu). tRNA(Glu) + L-Glutamate + ATP <=> L-Glutamyl-tRNA(Glu) + Diphosphate + AMP (R05578, EC 6.1.1.17). Catalysed by glutamyl-tRNA synthetase: gltX (M9394_00880).
  Glycine <=> Ammonia. Glycine + Tetrahydrofolate + NAD+ <=> 5,10-Methylenetetrahydrofolate + Ammonia + CO2 + NADH + H+ (R01221, EC 1.4.1.27). Catalysed by dihydrolipoyl dehydrogenase: lpdA (M9394_02365).
  Demethylmenaquinol <=> Menaquinol. Demethylmenaquinol + S-Adenosyl-L-methionine <=> Menaquinol + S-Adenosyl-L-homocysteine (R09736, EC 2.1.1.163). Catalysed by demethylmenaquinone methyltransferase / 2-methoxy-6-polyprenyl-1,4-benzoquinol methylase: ubiE.
  Anthraniloyl-CoA <=> 2-Methylquinolin-4-ol. Anthraniloyl-CoA + 2 Malonyl-CoA <=> 2-Methylquinolin-4-ol + 3 CO2 + 3 CoA (R12049, EC 2.3.1.-). Catalysed by acyl carrier protein: acpP (M9394_00345).
  Indoleglycerol phosphate <=> Indole. Indoleglycerol phosphate <=> Indole + D-Glyceraldehyde 3-phosphate (R02340, EC 4.2.1.20). Catalysed by tryptophan synthase alpha chain: trpA; tryptophan synthase beta chain: trpB.
  L-Methionine <=> S-Adenosyl-L-methionine. Orthophosphate + Diphosphate + S-Adenosyl-L-methionine <=> ATP + L-Methionine + H2O (R00177, EC 2.5.1.6). Catalysed by S-adenosylmethionine synthetase: metK (M9394_02875).
  Chorismate <=> Prephenate (R01715, EC 5.4.99.5). Catalysed by chorismate mutase / prephenate dehydrogenase: tyrA (M9394_02505).
  Phenylpyruvate <=> L-Phenylalanine. L-Phenylalanine + 2-Oxoglutarate <=> Phenylpyruvate + L-Glutamate (R00694, EC 2.6.1.9). Catalysed by histidinol-phosphate aminotransferase: hisC.
  trans,trans-Farnesyl diphosphate <=> di-trans,poly-cis-Undecaprenyl diphosphate. trans,trans-Farnesyl diphosphate + 8 Isopentenyl diphosphate <=> di-trans,poly-cis-Undecaprenyl diphosphate + 8 Diphosphate (R06447, EC 2.5.1.31). Catalysed by undecaprenyl diphosphate synthase: uppS (M9394_03000).
  trans,trans-Farnesyl diphosphate <=> all-trans-Octaprenyl diphosphate. trans,trans-Farnesyl diphosphate + 5 Isopentenyl diphosphate <=> all-trans-Octaprenyl diphosphate + 5 Diphosphate (R09248, EC 2.5.1.90). Catalysed by octaprenyl-diphosphate synthase: ispB (M9394_02060).
  Acyl-carrier protein + Malonyl-CoA <=> Malonyl-[acyl-carrier protein]. Malonyl-CoA + Acyl-carrier protein <=> CoA + Malonyl-[acyl-carrier protein] (R01626, EC 2.3.1.39). Catalysed by [acyl-carrier-protein] S-malonyltransferase: fabD (M9394_00355).
  Acetyl-CoA <=> Malonyl-CoA. ATP + Acetyl-CoA + HCO3- <=> ADP + Orthophosphate + Malonyl-CoA (R00742, EC 6.4.1.2). Catalysed by acetyl-CoA carboxylase, biotin carboxylase subunit: accC (M9394_03075); acetyl-CoA carboxylase carboxyl transferase subunit alpha: accA (M9394_03055); acetyl-CoA carboxylase carboxyl transferase subunit beta: accD (M9394_00830); acetyl-CoA carboxylase biotin carboxyl carrier protein: accB (M9394_03080).
  Malonyl-CoA <=> Dodecanoyl-[acyl-carrier protein]. Malonyl-CoA + Acetyl-CoA <=> Dodecanoyl-[acyl-carrier protein] (R11671). Catalysed by 3-oxoacyl-[acyl-carrier protein] reductase: fabG (M9394_00350); [acyl-carrier-protein] S-malonyltransferase: fabD.
  Pyruvate <=> Phosphoenolpyruvate. ATP + Pyruvate <=> ADP + Phosphoenolpyruvate (R00200, EC 2.7.1.40). Catalysed by pyruvate kinase: pyk (M9394_00600).
  Pyruvate <=> Acetyl-CoA. Pyruvate + CoA + NAD+ <=> Acetyl-CoA + CO2 + NADH + H+ (R00209, EC 1.2.1.104). Catalysed by pyruvate dehydrogenase E1 component: aceE (M9394_02375); dihydrolipoyl dehydrogenase: lpdA; pyruvate dehydrogenase E2 component (dihydrolipoyllysine-residue acetyltransferase): aceF (M9394_02370).
  4-Coumarate <=> 4-Hydroxystyrene. 4-Coumarate <=> 4-Hydroxystyrene + CO2 (R02952, EC 4.1.1.102). Catalysed by flavin prenyltransferase: M9394_00200.
  L-Tyrosine <=> 3-(4-Hydroxyphenyl)pyruvate. L-Tyrosine + 2-Oxoglutarate <=> 3-(4-Hydroxyphenyl)pyruvate + L-Glutamate (R00734, EC 2.6.1.9). Catalysed by histidinol-phosphate aminotransferase: hisC.
  Dimethylallyl diphosphate <=> tRNA containing 6-isopentenyladenosine. Dimethylallyl diphosphate + tRNA adenine <=> Diphosphate + tRNA containing 6-isopentenyladenosine (R01122, EC 2.5.1.75). Catalysed by tRNA dimethylallyltransferase: miaA (M9394_01985).
  Dimethylallyl diphosphate <=> 1-Hydroxy-2-methyl-2-butenyl 4-diphosphate. Dimethylallyl diphosphate + 2 Oxidized ferredoxin + H2O <=> 1-Hydroxy-2-methyl-2-butenyl 4-diphosphate + 2 Reduced ferredoxin + 2 H+ (R08210, EC 1.17.7.4). Catalysed by 4-hydroxy-3-methylbut-2-en-1-yl diphosphate reductase: ispH.
  2-Oxoglutarate <=> Succinyl-CoA. 2-Oxoglutarate + CoA + NAD+ <=> Succinyl-CoA + CO2 + NADH + H+ (R08549, EC 1.2.1.105). Catalysed by 2-oxoglutarate dehydrogenase E1 component: M9394_03285; dihydrolipoyl dehydrogenase: lpdA; 2-oxoglutarate dehydrogenase E2 component (dihydrolipoamide succinyltransferase): odhB (M9394_03290).
  Heme <=> Heme O. Heme + H2O + trans,trans-Farnesyl diphosphate <=> Heme O + Diphosphate (R07411, EC 2.5.1.141). Catalysed by heme o synthase: cyoE (M9394_02820).
  3-Phospho-D-glycerate <=> 3-Phospho-D-glyceroyl phosphate. ATP + 3-Phospho-D-glycerate <=> ADP + 3-Phospho-D-glyceroyl phosphate (R01512, EC 2.7.2.3). Catalysed by phosphoglycerate kinase: M9394_02885.
  L-Serine <=> Pyruvate. L-Serine <=> Pyruvate + Ammonia (R00220, EC 4.3.1.19). Catalysed by threonine dehydratase: ilvA (M9394_01345).
  O-Phospho-L-serine <=> 3-Phosphonooxypyruvate. O-Phospho-L-serine + 2-Oxoglutarate <=> 3-Phosphonooxypyruvate + L-Glutamate (R04173, EC 2.6.1.52). Catalysed by phosphoserine aminotransferase: serC (M9394_00240).
  L-Cystathionine <=> L-Homocysteine. L-Cystathionine + H2O <=> L-Homocysteine + Ammonia + Pyruvate (R01286, EC 4.4.1.13). Catalysed by cysteine-S-conjugate beta-lyase: metC (M9394_01925).
  2-(2'-Methylthio)ethylmalic acid <=> 3-(2'-Methylthio)ethylmalic acid (R08620, EC 4.2.1.170). Catalysed by 3-isopropylmalate/(R)-2-methylmalate dehydratase large subunit: leuC.
  L-Homocysteine <=> L-Methionine. 5-Methyltetrahydropteroyltri-L-glutamate + L-Homocysteine <=> Tetrahydropteroyltri-L-glutamate + L-Methionine (R04405, EC 2.1.1.14). Catalysed by 5-methyltetrahydropteroyltriglutamate--homocysteine methyltransferase: metE (M9394_01555).
  2-Phospho-D-glycerate <=> Phosphoenolpyruvate. 2-Phospho-D-glycerate <=> Phosphoenolpyruvate + H2O (R00658, EC 4.2.1.11). Catalysed by enolase 1/2/3: eno (M9394_02395).
  2-Phospho-D-glycerate <=> 3-Phospho-D-glycerate (R01518, EC 5.4.2.11). Catalysed by 2,3-bisphosphoglycerate-dependent phosphoglycerate mutase: gpmA (M9394_00030).
  Ammonia <=> L-Glutamine. L-Glutamine + H2O <=> L-Glutamate + Ammonia (R00256, EC 6.3.5.5). Catalysed by carbamoyl-phosphate synthase large subunit: carB; carbamoyl-phosphate synthase small subunit: carA.
  CDP-diacylglycerol <=> Phosphatidylserine. CDP-diacylglycerol + L-Serine <=> CMP + Phosphatidylserine (R01800, EC 2.7.8.8). Catalysed by CDP-diacylglycerol---serine O-phosphatidyltransferase: pssA (M9394_01140).
  Phosphatidylserine <=> Phosphatidylethanolamine. Phosphatidylserine <=> Phosphatidylethanolamine + CO2 (R02055, EC 4.1.1.65). Catalysed by phosphatidylserine decarboxylase: asd (M9394_01960).
  ADP <=> ATP. ATP + NDP <=> ADP + Nucleoside triphosphate (R00331, EC 2.7.4.6). Catalysed by nucleoside-diphosphate kinase: ndk (M9394_01050).
  sn-Glycerol 3-phosphate <=> Glycerone phosphate. sn-Glycerol 3-phosphate + NAD+ <=> Glycerone phosphate + NADH + H+ (R00842, EC 1.1.1.94). Catalysed by glycerol-3-phosphate dehydrogenase (NAD(P)+): gpsA (M9394_01425).
  sn-Glycerol 3-phosphate <=> Glycerone phosphate. sn-Glycerol 3-phosphate + NADP+ <=> Glycerone phosphate + NADPH + H+ (R00844, EC 1.1.1.94). Catalysed by glycerol-3-phosphate dehydrogenase (NAD(P)+): gpsA.
  sn-Glycerol 3-phosphate <=> 1-Acyl-sn-glycerol 3-phosphate. Acyl phosphate + sn-Glycerol 3-phosphate <=> 1-Acyl-sn-glycerol 3-phosphate + Orthophosphate (R12241, EC 2.3.1.275). Catalysed by acyl phosphate:glycerol-3-phosphate acyltransferase: plsY (M9394_01890).
  D-Ribulose 5-phosphate <=> D-Xylulose 5-phosphate (R01529, EC 5.1.3.1). Catalysed by ribulose-phosphate 3-epimerase: rpe (M9394_01235).
  2-Polyprenyl-6-methoxyphenol <=> 2-Polyprenyl-6-methoxy-1,4-benzoquinone. 2-Polyprenyl-6-methoxyphenol + Oxygen <=> 2-Polyprenyl-6-methoxy-1,4-benzoquinone + H2O (R08773, EC 1.14.13.-). Catalysed by 2-octaprenyl-6-methoxyphenol hydroxylase: ubiH.
  2-Polyprenyl-6-methoxy-1,4-benzoquinone <=> 2-Polyprenyl-3-methyl-6-methoxy-1,4-benzoquinone. 2-Polyprenyl-6-methoxy-1,4-benzoquinone + S-Adenosyl-L-methionine <=> 2-Polyprenyl-3-methyl-6-methoxy-1,4-benzoquinone + S-Adenosyl-L-homocysteine (R08774). Catalysed by demethylmenaquinone methyltransferase / 2-methoxy-6-polyprenyl-1,4-benzoquinol methylase: ubiE.
  D-Fructose 6-phosphate <=> D-Fructose 1,6-bisphosphate. ATP + D-Fructose 6-phosphate <=> ADP + D-Fructose 1,6-bisphosphate (R00756, EC 2.7.1.11). Catalysed by 6-phosphofructokinase 1: pfkA (M9394_01415).
  D-Fructose 1,6-bisphosphate <=> Glycerone phosphate + D-Glyceraldehyde 3-phosphate (R01068, EC 4.1.2.13). Catalysed by fructose-bisphosphate aldolase, class II: fbaA (M9394_02890).
  D-Glyceraldehyde 3-phosphate <=> Glycerone phosphate (R01015, EC 5.3.1.1). Catalysed by triosephosphate isomerase (TIM): tpiA (M9394_01410).
  D-Glyceraldehyde 3-phosphate <=> 3-Phospho-D-glyceroyl phosphate. D-Glyceraldehyde 3-phosphate + Orthophosphate + NAD+ <=> 3-Phospho-D-glyceroyl phosphate + NADH + H+ (R01061, EC 1.2.1.12). Catalysed by glyceraldehyde 3-phosphate dehydrogenase (phosphorylating): gap (M9394_00530).
  D-Glyceraldehyde 3-phosphate + D-Fructose 6-phosphate <=> D-Erythrose 4-phosphate + D-Xylulose 5-phosphate. D-Fructose 6-phosphate + D-Glyceraldehyde 3-phosphate <=> D-Erythrose 4-phosphate + D-Xylulose 5-phosphate (R01067, EC 2.2.1.1). Catalysed by transketolase: tkt (M9394_00945).
  D-Glyceraldehyde 3-phosphate + Sedoheptulose 7-phosphate <=> D-Xylulose 5-phosphate + D-Ribose 5-phosphate. Sedoheptulose 7-phosphate + D-Glyceraldehyde 3-phosphate <=> D-Ribose 5-phosphate + D-Xylulose 5-phosphate (R01641, EC 2.2.1.1). Catalysed by transketolase: tkt.
  D-Ribose 5-phosphate <=> D-Ribulose 5-phosphate (R01056, EC 5.3.1.6). Catalysed by ribose 5-phosphate isomerase A: rpiA (M9394_02895).
  2-Oxoadipate <=> Glutaryl-CoA. 2-Oxoadipate + CoA + NAD+ <=> Glutaryl-CoA + CO2 + NADH + H+ (R01933, EC 1.2.1.-). Catalysed by dihydrolipoyl dehydrogenase: lpdA; 2-oxoglutarate dehydrogenase E2 component (dihydrolipoamide succinyltransferase): odhB.
  Indole <=> L-Tryptophan. L-Serine + Indole <=> L-Tryptophan + H2O (R00674, EC 4.2.1.20). Catalysed by tryptophan synthase alpha chain: trpA; tryptophan synthase beta chain: trpB.
  Prephenate <=> 3-(4-Hydroxyphenyl)pyruvate. Prephenate + NAD+ <=> 3-(4-Hydroxyphenyl)pyruvate + CO2 + NADH + H+ (R01728, EC 1.3.1.12). Catalysed by chorismate mutase / prephenate dehydrogenase: tyrA.
  (S)-Malate <=> Oxaloacetate. (S)-Malate + Quinone <=> Oxaloacetate + Hydroquinone (R00361, EC 1.1.5.4). Catalysed by malate dehydrogenase (quinone): mqo (M9394_01025).
  (S)-Malate <=> Fumarate. (S)-Malate <=> Fumarate + H2O (R01082, EC 4.2.1.2). Catalysed by fumarate hydratase, class II: fumC (M9394_00190).
  D-Glucose 1-phosphate <=> alpha-D-Glucose 6-phosphate (R00959, EC 5.4.2.2). Catalysed by phosphoglucomutase: M9394_03260.
  alpha-D-Glucose 6-phosphate <=> beta-D-Glucose 6-phosphate (R02739, EC 5.3.1.9). Catalysed by glucose-6-phosphate isomerase: pgi (M9394_01575).
  beta-D-Glucose 6-phosphate <=> D-Glucono-1,5-lactone 6-phosphate. beta-D-Glucose 6-phosphate + NADP+ <=> D-Glucono-1,5-lactone 6-phosphate + NADPH + H+ (R02736, EC 1.1.1.363, 1.1.1.49). Catalysed by glucose-6-phosphate 1-dehydrogenase: zwf (M9394_00595).
  D-Glucono-1,5-lactone 6-phosphate <=> 6-Phospho-D-gluconate. D-Glucono-1,5-lactone 6-phosphate + H2O <=> 6-Phospho-D-gluconate (R02035, EC 3.1.1.31). Catalysed by 6-phosphogluconolactonase: pgl (M9394_00025).
  6-Phospho-D-gluconate <=> D-Ribulose 5-phosphate. 6-Phospho-D-gluconate + NADP+ <=> D-Ribulose 5-phosphate + CO2 + NADPH + H+ (R01528, EC 1.1.1.44). Catalysed by 6-phosphogluconate dehydrogenase: gndA (M9394_00700).
  6-Phospho-D-gluconate <=> D-Ribulose 5-phosphate. 6-Phospho-D-gluconate + NAD+ <=> D-Ribulose 5-phosphate + CO2 + NADH + H+ (R10221, EC 1.1.1.343). Catalysed by 6-phosphogluconate dehydrogenase: gndA.
  beta-D-Glucose 6-phosphate <=> D-Glucono-1,5-lactone 6-phosphate. beta-D-Glucose 6-phosphate + NAD+ <=> D-Glucono-1,5-lactone 6-phosphate + NADH + H+ (R10907, EC 1.1.1.363). Catalysed by glucose-6-phosphate 1-dehydrogenase: zwf.
  alpha-D-Glucose 6-phosphate <=> beta-D-Fructose 6-phosphate (R02740, EC 5.3.1.9). Catalysed by glucose-6-phosphate isomerase: pgi.
  alpha-D-Glucose 6-phosphate <=> D-Fructose 6-phosphate (R13199, EC 5.3.1.9). Catalysed by glucose-6-phosphate isomerase: pgi.
  D-Glucose 1-phosphate <=> D-Glucose 6-phosphate (R08639, EC 5.4.2.2). Catalysed by phosphoglucomutase: M9394_03260.
  D-Glucose 6-phosphate <=> D-Fructose 6-phosphate (R00771, EC 5.3.1.9). Catalysed by glucose-6-phosphate isomerase: pgi.
  1D-myo-Inositol 3-phosphate <=> myo-Inositol. 1D-myo-Inositol 3-phosphate + H2O <=> myo-Inositol + Orthophosphate (R01187, EC 3.1.3.25). Catalysed by myo-inositol-1(or 4)-monophosphatase: M9394_01060.
  L-Homoserine <=> O-Succinyl-L-homoserine. Succinyl-CoA + L-Homoserine <=> CoA + O-Succinyl-L-homoserine (R01777, EC 2.3.1.46). Catalysed by homoserine O-succinyltransferase/O-acetyltransferase: metA (M9394_01580).
  O-Succinyl-L-homoserine <=> Succinate + L-Cystathionine. O-Succinyl-L-homoserine + L-Cysteine <=> L-Cystathionine + Succinate (R03260, EC 2.5.1.48). Catalysed by cystathionine gamma-synthase: metB (M9394_01395).
  Succinate <=> Succinyl-CoA. ATP + Succinate + CoA <=> ADP + Orthophosphate + Succinyl-CoA (R00405, EC 6.2.1.5). Catalysed by succinyl-CoA synthetase alpha subunit: sucD (M9394_03300); succinyl-CoA synthetase beta subunit: sucC (M9394_03295).
  Succinate <=> Fumarate. Quinone + Succinate <=> Hydroquinone + Fumarate (R02164, EC 1.3.5.1). Catalysed by succinate dehydrogenase flavoprotein subunit: sdhA (M9394_03275); succinate dehydrogenase cytochrome b subunit: sdhC (M9394_03265); succinate dehydrogenase membrane anchor subunit: sdhD (M9394_03270).
  L-Threonine <=> 2-Oxobutanoate. L-Threonine <=> 2-Oxobutanoate + Ammonia (R00996, EC 4.3.1.19). Catalysed by threonine dehydratase: ilvA.
  Aminofructose 6-phosphate <=> Iminoerythrose 4-phosphate. Aminofructose 6-phosphate + D-Ribose 5-phosphate <=> Iminoerythrose 4-phosphate + Sedoheptulose 7-phosphate (R06590, EC 2.2.1.1). Catalysed by transketolase: tkt.
  AMP <=> ADP. ATP + AMP <=> 2 ADP (R00127, EC 2.7.4.3). Catalysed by adenylate kinase: adk (M9394_03135).
  IMP <=> 1-(5'-Phosphoribosyl)-5-formamido-4-imidazolecarboxamide. IMP + H2O <=> 1-(5'-Phosphoribosyl)-5-formamido-4-imidazolecarboxamide (R01127, EC 3.5.4.10). Catalysed by phosphoribosylaminoimidazolecarboxamide formyltransferase / IMP cyclohydrolase: purH (M9394_01160).
  IMP <=> Xanthosine 5'-phosphate. IMP + NAD+ + H2O <=> Xanthosine 5'-phosphate + NADH + H+ (R01130, EC 1.1.1.205). Catalysed by IMP dehydrogenase: guaB (M9394_01015).
  Sulfate <=> Adenylyl sulfate. ATP + Sulfate <=> Diphosphate + Adenylyl sulfate (R00529, EC 2.7.7.4). Catalysed by sulfate adenylyltransferase subunit 1: cysN (M9394_02425); sulfate adenylyltransferase subunit 2: cysD (M9394_02420).
  Apo-[acyl-carrier protein] <=> Acyl-carrier protein. CoA + Apo-[acyl-carrier protein] <=> Adenosine 3',5'-bisphosphate + Acyl-carrier protein (R01625, EC 2.7.8.7). Catalysed by holo-[acyl-carrier protein] synthase: acpS (M9394_01075).
  1-(5'-Phosphoribosyl)-5-amino-4-(N-succinocarboxamide)-imidazole <=> 1-(5'-Phosphoribosyl)-5-amino-4-imidazolecarboxamide. 1-(5'-Phosphoribosyl)-5-amino-4-(N-succinocarboxamide)-imidazole <=> Fumarate + 1-(5'-Phosphoribosyl)-5-amino-4-imidazolecarboxamide (R04559, EC 4.3.2.2). Catalysed by adenylosuccinate lyase: purB (M9394_00295).
  1-(5'-Phosphoribosyl)-5-amino-4-imidazolecarboxamide <=> 1-(5'-Phosphoribosyl)-5-formamido-4-imidazolecarboxamide. 10-Formyltetrahydrofolate + 1-(5'-Phosphoribosyl)-5-amino-4-imidazolecarboxamide <=> Tetrahydrofolate + 1-(5'-Phosphoribosyl)-5-formamido-4-imidazolecarboxamide (R04560, EC 2.1.2.3). Catalysed by phosphoribosylaminoimidazolecarboxamide formyltransferase / IMP cyclohydrolase: purH.
  2-Octaprenyl-6-methoxy-1,4-benzoquinone <=> 2-Octaprenyl-3-methyl-6-methoxy-1,4-benzoquinone. 2-Octaprenyl-6-methoxy-1,4-benzoquinone + S-Adenosyl-L-methionine <=> 2-Octaprenyl-3-methyl-6-methoxy-1,4-benzoquinone + S-Adenosyl-L-homocysteine (R04990). Catalysed by demethylmenaquinone methyltransferase / 2-methoxy-6-polyprenyl-1,4-benzoquinol methylase: ubiE.
  2-Octaprenyl-3-methyl-5-hydroxy-6-methoxy-1,4-benzoquinone <=> Ubiquinone-8. 2-Octaprenyl-3-methyl-5-hydroxy-6-methoxy-1,4-benzoquinone + S-Adenosyl-L-methionine <=> Ubiquinone-8 + S-Adenosyl-L-homocysteine (R05614, EC 2.1.1.64). Catalysed by 2-polyprenyl-6-hydroxyphenyl methylase / 3-demethylubiquinone-9 3-methyltransferase: ubiG.
  Enzyme N6-(dihydrolipoyl)lysine + NAD+ <=> Enzyme N6-(lipoyl)lysine + NADH + H+ (R07618, EC 1.8.1.4). Catalysed by dihydrolipoyl dehydrogenase: lpdA.

Other genes on the map:
  plsX (M9394_00365): phosphate acyltransferase [K03621; EC 2.3.1.274]

Modules complete in this genome:
  Valine/isoleucine biosynthesis, pyruvate => valine / 2-oxobutanoate => isoleucine (M00019)
  Cysteine biosynthesis, serine => cysteine (M00021)
  Shikimate pathway, phosphoenolpyruvate + erythrose-4P => chorismate (M00022)
  Tryptophan biosynthesis, chorismate => tryptophan (M00023)
  Riboflavin biosynthesis, plants and bacteria, GTP => riboflavin/FMN/FAD (M00125)
  Threonine biosynthesis, aspartate => homoserine => threonine (M00018)
  Leucine biosynthesis, 2-oxoisovalerate => 2-oxoisocaproate (M00432)
